One subsystem of AGORA2 Moraxella catarrhalis BC8, a genome-scale metabolic model of Moraxella catarrhalis BC8, version 2.01: 58 reactions and 40 genes.
Reactions are grouped by the subsystem they have in other AGORA2 strains.

- AMP + ATP <=> 2 ADP in the cytoplasm. Adenylate Kinase (EC 2.7.4.3), encoded by 857574.3.88_17.peg. Rhea 12976; KEGG R00127; MetaNetX MNXR95450.
- AMP + triphosphate(5-) <=> ADP + Diphosphate in the cytoplasm. adenylate kinase (Inorganic triphosphate) (EC 2.7.4.3), encoded by WP_036332090.1 or E9U_RS00395. MetaNetX MNXR480.
- AMP + GTP <=> ADP + GDP in the cytoplasm. Adentylate Kinase (GTP) (EC 2.7.4.10, 2.7.4.4), encoded by 857574.3.88_17.peg. MetaNetX MNXR95452.
- ADPribose + H2O => AMP + 2 H+ + alpha-D-Ribose 5-phosphate in the cytoplasm. ADPribose Diphosphatase (EC 3.6.1.13), encoded by E9U_RS00995. MetaNetX MNXR95480.
- L-aspartate + GTP + IMP => N6-(1,2-Dicarboxyethyl)-AMP + GDP + 2 H+ + phosphate in the cytoplasm. Adenylosuccinate Synthase (EC 6.3.4.4), encoded by 857574.3.804.peg. Rhea 15756; KEGG R01135; MetaNetX MNXR95495.
- P(1),P(4)-bis(5-adenosyl) tetraphosphate(4-) + H2O => 2 ADP + 2 H+ in the cytoplasm. Ap4A hydrolase (EC 3.6.1.41), encoded by E9U_RS04655. MetaNetX MNXR734.
- H2O + adenosine 3,5-bismonophosphate(4-) => AMP + phosphate in the cytoplasm. 3, 5-Bisphosphate Nucleotidase (EC 3.1.3.7, 3.1.3.97), no gene assigned. Rhea 10043; KEGG R00188; MetaNetX MNXR96321.
- 3,5-Cyclic nucleotide + H2O <=> Nucleoside 5-phosphate in the cytoplasm. 3,5-Cyclic-nucleotide 5-nucleotidohydrolase, encoded by WP_003671364.1 or E9U_RS05085.
- ATP + CMP <=> ADP + CDP in the cytoplasm. Cytidylate Kinase (CMP) (EC 2.7.4.14, 2.7.4.25), encoded by E9U_RS03345 or WP_003658292.1. Rhea 11603; KEGG R00512; MetaNetX MNXR97047.
- AMP + CTP <=> ADP + CDP in the cytoplasm. adenylate kinase (CTP), encoded by 857574.3.88_17.peg.
- ATP + CDP <=> ADP + CTP in the cytoplasm. Nucleoside-Diphosphate Kinase (ATP:CDP) (EC 2.7.4.6), encoded by E9U_RS03520 or ndk [WP_003658352.1]. Rhea 25240; KEGG R00570; MetaNetX MNXR101936.
- CTP + H2O + H+ => Ammonium + UTP in the cytoplasm. dCTP deaminase (EC 3.5.4.13), encoded by dcd [WP_003657468.1] or E9U_RS00310. MetaNetX MNXR82167.
- ATP + Ammonium + UTP => ADP + CTP + 2 H+ + phosphate in the cytoplasm. CTP Synthase (NH3) (EC 6.3.4.2), encoded by E9U_RS07385 or E9U_RS07435 or WP_003671702.1. Rhea 16600; KEGG R00571; MetaNetX MNXR96944.
- ATP + UDP <=> ADP + UTP in the cytoplasm. Nucleoside-Diphosphate Kinase (ATP:UDP) (EC 2.7.4.6), encoded by 857574.3.779_16.peg. Rhea 25101; KEGG R00156; MetaNetX MNXR101935.
- AMP + UTP <=> ADP + UDP in the cytoplasm. Uridine triphosphate:AMP phosphotransferase (EC 2.7.4.10), encoded by 857574.3.88_17.peg. MetaNetX MNXR73615.
- CDP + Reduced thioredoxin => dCDP + H2O + Oxidized thioredoxin in the cytoplasm. Ribonucleoside-Diphosphate Reductase (CDP) (EC 1.17.4.1), encoded by E9U_RS03190 or E9U_RS03805 or E9U_RS03445. KEGG R02024; MetaNetX MNXR104064.
- AMP + dCTP <=> ADP + dCDP in the cytoplasm. adenylate kinase (dCTP), encoded by 857574.3.88_17.peg.
- ATP + dCMP <=> ADP + dCDP in the cytoplasm. Cytidylate Kinase (dCMP) (EC 2.7.4.13, 2.7.4.14, 2.7.4.25), encoded by WP_003658292.1 or E9U_RS03345. Rhea 25097; KEGG R01665; MetaNetX MNXR97053.
- ATP + dCDP <=> ADP + dCTP in the cytoplasm. Nucleoside-Diphosphate Kinase (ATP:dCDP) (EC 2.7.4.6), encoded by E9U_RS03520 or ndk [WP_003658352.1]. Rhea 27681; KEGG R02326; MetaNetX MNXR101939.
- dCTP + H2O + H+ => dUTP + Ammonium in the cytoplasm. dCTP deaminase (EC 3.5.4.13), encoded by E9U_RS00310 or dcd [WP_003657468.1]. Rhea 22683; KEGG R02325; MetaNetX MNXR97201.
- AMP + dUTP <=> ADP + dUDP in the cytoplasm. adenylate kinase (dUTP), encoded by 857574.3.88_17.peg.
- ATP + dUDP <=> ADP + dUTP in the cytoplasm. Nucleoside-Diphosphate Kinase (ATP:dUDP) (EC 2.7.4.6), encoded by E9U_RS03520 or ndk [WP_003658352.1]. Rhea 28585; KEGG R02331; MetaNetX MNXR101938.
- ATP + dUMP <=> ADP + dUDP in the cytoplasm. ATP:dUMP Phosphotransferase (EC 3.2.1.18), encoded by E9U_RS05010 or gmk [WP_003658903.1] or tmk [WP_003656256.1]. MetaNetX MNXR70065.
- ATP + dGMP <=> ADP + dGDP in the cytoplasm. Deoxyguanylate Kinase (dGMP:ATP) (EC 2.7.4.12, 2.7.4.13, 2.7.4.8), encoded by gmk [WP_003658903.1] or E9U_RS05010 or WP_003671909.1 or gmk [WP_003658903.1] or E9U_RS05010. Rhea 12700; KEGG R02090; MetaNetX MNXR97320.
- AMP + dGTP <=> ADP + dGDP in the cytoplasm. adenylate kinase (dGTP), encoded by 857574.3.88_17.peg.
- ATP + dGDP <=> ADP + dGTP in the cytoplasm. Nucleoside-Diphosphate Kinase (ATP:dGDP) (EC 2.7.4.6), encoded by E9U_RS03520 or ndk [WP_003658352.1]. Rhea 27693; KEGG R01857; MetaNetX MNXR96118.
- H2O + IMP + NAD+ => H+ + NADH + Xanthosine 5-phosphate in the cytoplasm. IMP Dehydrogenase (EC 1.1.1.205), encoded by 857574.3.448_19.peg. Rhea 11711; KEGG R01130; MetaNetX MNXR100830.
- ATP + L-glutamine + H2O + Xanthosine 5-phosphate => AMP + L-glutamate + GMP + 2 H+ + Diphosphate in the cytoplasm. GMP Synthase (EC 6.3.5.2), encoded by 857574.3.1252_17.peg. Rhea 11683; KEGG R01231; MetaNetX MNXR100384.
- ATP + GMP <=> ADP + GDP in the cytoplasm. Guanylate Kinase (GMP:ATP) (EC 2.7.4.8), encoded by gmk [WP_003658903.1] or E9U_RS05010 or gmk [WP_003658903.1] or E9U_RS05010. Rhea 20783; KEGG R00332; MetaNetX MNXR100144.
- dATP + GMP <=> dADP + GDP in the cytoplasm. guanylate kinase (GMPdATP) (EC 2.7.4.8), encoded by gmk [WP_003658903.1] or E9U_RS05010. MetaNetX MNXR69139.
- AMP + dATP <=> ADP + dADP in the cytoplasm. adenylate kinase (dATP), encoded by 857574.3.88_17.peg.
- ATP + dADP <=> ADP + dATP in the cytoplasm. Nucleoside-Diphosphate Kinase (ATP:dADP) (EC 2.7.4.6), encoded by E9U_RS03520 or ndk [WP_003658352.1]. Rhea 27677; KEGG R01137; MetaNetX MNXR101940.
- ATP + dAMP(2-) <=> ADP + dADP in the cytoplasm. ATP:AMP Phosphotransferase Ec:2.7.4.11, encoded by WP_036332090.1 or E9U_RS00395. MetaNetX MNXR68634.
- GMP + H2O => Guanosine + phosphate in the cytoplasm. 5-Nucleotidase (GMP) (EC 3.1.3.5), encoded by E9U_RS07250 or DQN50_RS01505 [WP_003657791.1]. Rhea 27717; KEGG R01227; MetaNetX MNXR100381.
- Guanosine + H2O + H+ <=> Ammonium + xanthosine in the cytoplasm. Guanosine Aminohydrolase (EC 3.5.4.15), encoded by E9U_RS01395. KEGG R02145; MetaNetX MNXR105466.
- H2O + Xanthosine 5-phosphate => phosphate + xanthosine in the cytoplasm. 5-Nucleotidase (XMP) (EC 3.1.3.5), encoded by E9U_RS07250 or DQN50_RS01505 [WP_003657791.1]. Rhea 28533; KEGG R02719; MetaNetX MNXR102029.
- H2O + Inosine => Hypoxanthine + D-ribose in the cytoplasm. Inosine hydrolase (EC 3.2.2.8), encoded by mutM [WP_003670694.1]. MetaNetX MNXR69281.
- ATP + GDP <=> ADP + GTP in the cytoplasm. Nucleoside-Diphosphate Kinase (ATP:GDP) (EC 2.7.4.6), encoded by E9U_RS03520 or ndk [WP_003658352.1]. Rhea 27689; KEGG R00330; MetaNetX MNXR96119.
- ATP + dIDP <=> ADP + dITP(4-) in the cytoplasm. Nucleoside-Diphosphate Kinase (ATP:DIDP) (EC 2.7.4.6), encoded by ndk [WP_003658352.1]. Rhea 30942; KEGG R03530; MetaNetX MNXR101934.
- ATP + Nucleoside phosphate <=> ADP + Nucleoside diphosphate in the cytoplasm. ATP:nucleoside-phosphate phosphotransferase, encoded by gmk [WP_003658903.1] or E9U_RS05010.
- dAMP(2-) + H2O => 2-deoxyadenosine + phosphate in the cytoplasm. 5-Nucleotidase (dAMP) (EC 3.1.3.5, 3.1.3.89), encoded by DQN50_RS01505 [WP_003657791.1] or E9U_RS07250. Rhea 29374; KEGG R02088; MetaNetX MNXR102036.
- AMP + H2O => Adenosine + phosphate in the cytoplasm. 5-Nucleotidase (AMP) (EC 3.1.3.5), encoded by E9U_RS07250 or DQN50_RS01505 [WP_003657791.1]. Rhea 29378; KEGG R00183; MetaNetX MNXR102037.
- Adenosine + ATP => ADP + AMP + H+ in the cytoplasm. Adenosine Kinase (EC 2.7.1.20, 2.7.1.74), encoded by WP_003665504.1 or WP_003670719.1 or E9U_RS01490. Rhea 20827; KEGG R00185; MetaNetX MNXR95456.
- dGMP + H2O => Deoxyguanosine + phosphate in the cytoplasm. 5-Nucleotidase (dGMP) (EC 3.1.3.5, 3.1.3.89), encoded by DQN50_RS01505 [WP_003657791.1] or E9U_RS07250. Rhea 29382; KEGG R01968; MetaNetX MNXR102038.
- 3,5-cyclic AMP(1-) + H2O => AMP + H+ in the cytoplasm. 3, 5-Cyclic-Nucleotide Phosphodiesterase (EC 3.1.4.17, 3.1.4.53), encoded by WP_003671364.1 or E9U_RS05085. Rhea 25280; KEGG R00191; MetaNetX MNXR95886.
- 3,5-cyclic GMP(1-) + H2O => GMP + H+ in the cytoplasm. 3, 5-Cyclic-Nucleotide Phosphodiesterase (EC 3.1.4.17, 3.1.4.35), encoded by E9U_RS05085 or WP_003671364.1. Rhea 16960; KEGG R01234; MetaNetX MNXR100078.
- H2O + Guanosine 3,5-bis(diphosphate) => GDP + Diphosphate in the cytoplasm. guanosine-3,5-bis(diphosphate) 3-diphosphatase (EC 3.1.7.2), encoded by WP_003671345.1 or E9U_RS05000. MetaNetX MNXR69771.
- ADP + Reduced thioredoxin => dADP + H2O + Oxidized thioredoxin in the cytoplasm. Ribonucleoside-Diphosphate Reductase (ADP) (EC 1.17.4.1), encoded by E9U_RS03805 or E9U_RS03190 or E9U_RS03445. KEGG R02017; MetaNetX MNXR104060.
- GDP + Reduced thioredoxin => dGDP + H2O + Oxidized thioredoxin in the cytoplasm. Ribonucleoside-Diphosphate Reductase (GDP) (EC 1.17.4.1), encoded by E9U_RS03805 or E9U_RS03190 or E9U_RS03445. KEGG R02019; MetaNetX MNXR104062.
- Reduced thioredoxin + UDP => dUDP + H2O + Oxidized thioredoxin in the cytoplasm. Ribonucleoside-Diphosphate Reductase (UDP) (EC 1.17.4.1), encoded by E9U_RS03805 or E9U_RS03190 or E9U_RS03445. KEGG R02018; MetaNetX MNXR104066.
- ATP + H+ + sulfate => 5-adenylyl sulfate(2-) + Diphosphate in the cytoplasm. Sulfate Adenylyltransferase (EC 2.7.7.4), encoded by 857574.3.356_9.peg or 857574.3.357_10.peg. KEGG R00529; MetaNetX MNXR104240.
- dUMP + 5,10-Methylenetetrahydrofolate => 7,8-Dihydrofolate + dTMP in the cytoplasm. Thymidylate Synthase (EC 2.1.1.45), encoded by 857574.3.535_20.peg. KEGG R02101; MetaNetX MNXR104889.
- ATP + dTMP => ADP + dTDP in the cytoplasm. DTMP Kinase (EC 2.7.4.12, 2.7.4.13, 2.7.4.9), encoded by E9U_RS02645 or WP_003671909.1 or tmk [WP_003656256.1]. Rhea 13520; KEGG R02094; MetaNetX MNXR97804.
- AMP + dTTP <=> ADP + dTDP in the cytoplasm. adenylate kinase (dTTP), encoded by 857574.3.88_17.peg.
- ATP + dTDP <=> ADP + dTTP in the cytoplasm. Nucleoside-Diphosphate Kinase (ATP:dTDP) (EC 2.7.4.6), encoded by E9U_RS03520 or ndk [WP_003658352.1]. Rhea 27685; KEGG R02093; MetaNetX MNXR101937.
- ATP + UMP <=> ADP + UDP in the cytoplasm. UMP Kinase (EC 2.7.4.14, 2.7.4.22, 2.7.4.4), encoded by E9U_RS00395 or WP_036332090.1 or gmk [WP_003658903.1] or E9U_RS05010. KEGG R00158; MetaNetX MNXR105118.
- Cytidine + ITP(3-) => CMP + H+ + IDP(3-) in the cytoplasm. ITPcytidine 5-phosphotransferase (EC 2.7.4.14), encoded by E9U_RS03345 or WP_003658292.1. MetaNetX MNXR73711.
- ATP + IDP(3-) <=> ADP + ITP(3-) in the cytoplasm. Nucleoside-Diphosphate Kinase (ATP:IDP) (EC 2.7.4.6), encoded by E9U_RS03520 or ndk [WP_003658352.1]. Rhea 30350; KEGG R00722; MetaNetX MNXR101941.

Genes: 857574.3.88_17.peg, WP_036332090.1, E9U_RS00395, WP_003665504.1, WP_003670719.1, E9U_RS01490, E9U_RS00995, 857574.3.804.peg, E9U_RS04655, WP_003671364.1, E9U_RS05085, E9U_RS07385, E9U_RS07435, WP_003671702.1, E9U_RS03345, WP_003658292.1, E9U_RS00310, dcd, gmk, E9U_RS05010, WP_003671909.1, E9U_RS02645, tmk, 857574.3.1252_17.peg, 857574.3.448_19.peg, mutM, E9U_RS03520, ndk, 857574.3.779_16.peg, E9U_RS07250, DQN50_RS01505, WP_003671345.1, E9U_RS05000, E9U_RS03805, E9U_RS03190, E9U_RS03445, 857574.3.356_9.peg, 857574.3.357_10.peg, 857574.3.535_20.peg, E9U_RS01395

Subsystem: Nucleotide interconversion